# Biosynthesis of secondary metabolites - Mycobacterium paraterrae (part 2 of 3)
KEGG pathway mpaa01110
Organism: Mycobacterium paraterrae (Prokaryotes > Bacteria > Actinomycetota > Mycobacterium)
Genes are placed on KEGG's reference pathway by orthology. The organism may not use every step.

Shikimate pathway, phosphoenolpyruvate + erythrose-4P => chorismate (module M00022, partly present)
Step 1: Phosphoenolpyruvate + D-Erythrose 4-phosphate <=> 2-Dehydro-3-deoxy-D-arabino-heptonate 7-phosphate. Phosphoenolpyruvate + D-Erythrose 4-phosphate + H2O <=> 2-Dehydro-3-deoxy-D-arabino-heptonate 7-phosphate + Orthophosphate (R01826, EC 2.5.1.54). Catalysed by 3-deoxy-7-phosphoheptulonate synthase: MKK62_10540.
Step 2: 2-Dehydro-3-deoxy-D-arabino-heptonate 7-phosphate <=> 3-Dehydroquinate. 2-Dehydro-3-deoxy-D-arabino-heptonate 7-phosphate <=> 3-Dehydroquinate + Orthophosphate (R03083, EC 4.2.3.4). Catalysed by 3-dehydroquinate synthase: aroB (MKK62_14370).
Step 3: 3-Dehydroquinate <=> 3-Dehydroshikimate. 3-Dehydroquinate <=> 3-Dehydroshikimate + H2O (R03084, EC 4.2.1.10). Catalysed by 3-dehydroquinate dehydratase II: aroQ (MKK62_14365).
Step 4: 3-Dehydroshikimate <=> Shikimate. Reaction R02413. No gene is listed for this step.
Step 5: Shikimate <=> Shikimate 3-phosphate. Reaction R02412. No gene is listed for this step.
Step 6: Shikimate 3-phosphate <=> 5-O-(1-Carboxyvinyl)-3-phosphoshikimate. Phosphoenolpyruvate + Shikimate 3-phosphate <=> Orthophosphate + 5-O-(1-Carboxyvinyl)-3-phosphoshikimate (R03460, EC 2.5.1.19). Catalysed by 3-phosphoshikimate 1-carboxyvinyltransferase: aroA (MKK62_18450).
Step 7: 5-O-(1-Carboxyvinyl)-3-phosphoshikimate <=> Chorismate. 5-O-(1-Carboxyvinyl)-3-phosphoshikimate <=> Chorismate + Orthophosphate (R01714, EC 4.2.3.5). Catalysed by chorismate synthase: aroC (MKK62_14380).

Trehalose biosynthesis, D-glucose-1P => trehalose (module M00565, partly present)
Step 1: D-Glucose 1-phosphate <=> ADP-glucose. ATP + D-Glucose 1-phosphate <=> Diphosphate + ADP-glucose (R00948, EC 2.7.7.27). Catalysed by glucose-1-phosphate adenylyltransferase: glgC (MKK62_06380).
Step 2: ADP-glucose <=> Amylose. Reaction R02421. No gene is listed for this step.
Step 3: Amylose <=> Starch (R02110, EC 2.4.1.18). Catalysed by 1,4-alpha-glucan branching enzyme: glgB (MKK62_07405); 1,4-alpha-glucan branching enzyme: MKK62_16760.
Step 4: Starch <=> Maltodextrin. Starch + n H2O <=> (n+1) Maltodextrin (R11261, EC 3.2.1.68). Catalysed by isoamylase: glgX (MKK62_13280), glgX (MKK62_16730).
Step 5: Maltodextrin <=> 1-alpha-D-[(1->4)-alpha-D-Glucosyl](n-1)-alpha-D-glucopyranoside (R01824, EC 5.4.99.15). Catalysed by (1->4)-alpha-D-glucan 1-alpha-D-glucosylmutase: treY (MKK62_13285).
Step 6: 1-alpha-D-[(1->4)-alpha-D-Glucosyl](n-1)-alpha-D-glucopyranoside <=> alpha,alpha-Trehalose. 1-alpha-D-[(1->4)-alpha-D-Glucosyl](n-1)-alpha-D-glucopyranoside + H2O <=> alpha,alpha-Trehalose + Maltodextrin (R11256, EC 3.2.1.141). Catalysed by maltooligosyltrehalose trehalohydrolase: treZ (MKK62_13290).

Phenylalanine biosynthesis, chorismate => phenylpyruvate => phenylalanine (module M00024, partly present)
Step 1: Chorismate <=> Prephenate (R01715, EC 5.4.99.5). Catalysed by chorismate mutase: MKK62_04580.
Step 2: Prephenate <=> Phenylpyruvate. Prephenate <=> Phenylpyruvate + H2O + CO2 (R01373, EC 4.2.1.51). Catalysed by prephenate dehydratase: pheA (MKK62_00325).
Step 3: Phenylpyruvate <=> L-Phenylalanine. L-Phenylalanine + 2-Oxoglutarate <=> Phenylpyruvate + L-Glutamate (R00694, EC 2.6.1.9). Catalysed by histidinol-phosphate aminotransferase: MKK62_00640, cobC, MKK62_11240, MKK62_19805.

Further reactions
  Obtusifoliol <=> 4alpha-Methyl-5alpha-ergosta-8,14,24(28)-trien-3beta-ol. Obtusifoliol + 3 [Reduced NADPH---hemoprotein reductase] + 3 Oxygen <=> 4alpha-Methyl-5alpha-ergosta-8,14,24(28)-trien-3beta-ol + Formate + 3 [Oxidized NADPH---hemoprotein reductase] + 4 H2O (R05731, EC 1.14.14.154). Catalysed by sterol 14alpha-demethylase: MKK62_03015.
  Lanosterol <=> 4,4-Dimethyl-5alpha-cholesta-8,14,24-trien-3beta-ol. Lanosterol + 3 [Reduced NADPH---hemoprotein reductase] + 3 Oxygen <=> 4,4-Dimethyl-5alpha-cholesta-8,14,24-trien-3beta-ol + Formate + 3 [Oxidized NADPH---hemoprotein reductase] + 4 H2O (R05640, EC 1.14.14.154). Catalysed by sterol 14alpha-demethylase: MKK62_03015.
  OPC8-CoA <=> trans-2-Enoyl-OPC8-CoA. OPC8-CoA + FAD <=> trans-2-Enoyl-OPC8-CoA + FADH2 (R07888, EC 1.3.3.6). Catalysed by acyl-CoA oxidase: MKK62_09225.
  3-Oxo-OPC8-CoA <=> OPC6-CoA. OPC6-CoA + Acetyl-CoA <=> CoA + 3-Oxo-OPC8-CoA (R07891, EC 2.3.1.16). Catalysed by acetyl-CoA acyltransferase: MKK62_02470, MKK62_02555, MKK62_03780, MKK62_05950, MKK62_07685, MKK62_15710, MKK62_22600.
  OPC6-CoA <=> trans-2-Enoyl-OPC6-CoA. OPC6-CoA + FAD <=> trans-2-Enoyl-OPC6-CoA + FADH2 (R07892, EC 1.3.3.6). Catalysed by acyl-CoA oxidase: MKK62_09225.
  3-Oxo-OPC6-CoA <=> OPC4-CoA. OPC4-CoA + Acetyl-CoA <=> CoA + 3-Oxo-OPC6-CoA (R07895, EC 2.3.1.16). Catalysed by acetyl-CoA acyltransferase: MKK62_02470, MKK62_02555, MKK62_03780, MKK62_05950, MKK62_07685, MKK62_15710, MKK62_22600.
  OPC4-CoA <=> trans-2-Enoyl-OPC4-CoA. OPC4-CoA + FAD <=> trans-2-Enoyl-OPC4-CoA + FADH2 (R07896, EC 1.3.3.6). Catalysed by acyl-CoA oxidase: MKK62_09225.
  3-Oxo-OPC4-CoA <=> (+)-7-Isojasmonic acid CoA. (+)-7-Isojasmonic acid CoA + Acetyl-CoA <=> CoA + 3-Oxo-OPC4-CoA (R07899, EC 2.3.1.16). Catalysed by acetyl-CoA acyltransferase: MKK62_02470, MKK62_02555, MKK62_03780, MKK62_05950, MKK62_07685, MKK62_15710, MKK62_22600.
  Acetyl-CoA <=> Acetoacetyl-CoA. 2 Acetyl-CoA <=> CoA + Acetoacetyl-CoA (R00238, EC 2.3.1.16, 2.3.1.9). Catalysed by acetyl-CoA C-acetyltransferase: MKK62_01565, MKK62_02470, MKK62_02555, MKK62_02665, MKK62_03080, MKK62_04090, MKK62_04350, MKK62_04620, MKK62_05565, MKK62_07395, MKK62_07575, MKK62_12365, MKK62_22965; acetyl-CoA acyltransferase: MKK62_02470, MKK62_02555, MKK62_03780, MKK62_05950, MKK62_07685, MKK62_15710, MKK62_22600.
  trans-Anhydromevalonate 5-phosphate <=> Isopentenyl phosphate. trans-Anhydromevalonate 5-phosphate <=> Isopentenyl phosphate + CO2 (R12895, EC 4.1.1.126). Catalysed by flavin prenyltransferase: MKK62_26055.
  2-Phosphoglycolate <=> Glycolate. 2-Phosphoglycolate + H2O <=> Glycolate + Orthophosphate (R01334, EC 3.1.3.18). Catalysed by phosphoglycolate phosphatase: MKK62_10170.
  Glycolate + Oxygen <=> Glyoxylate + Hydrogen peroxide (R00475, EC 1.1.3.15). Catalysed by glycolate dehydrogenase FAD-linked subunit: MKK62_07010, MKK62_20600.
  Hydrogen peroxide <=> Oxygen. 2 Hydrogen peroxide <=> Oxygen + 2 H2O (R00009, EC 1.11.1.6). Catalysed by catalase: MKK62_09870, MKK62_09965, MKK62_14400, MKK62_17575.
  Glycine <=> L-Serine. 5,10-Methylenetetrahydrofolate + Glycine + H2O <=> Tetrahydrofolate + L-Serine (R00945, EC 2.1.2.1). Catalysed by glycine hydroxymethyltransferase: MKK62_05670.
  Glycine <=> Ammonia. Glycine + Tetrahydrofolate + NAD+ <=> 5,10-Methylenetetrahydrofolate + Ammonia + CO2 + NADH + H+ (R01221, EC 1.4.1.27). Catalysed by glycine cleavage system P protein (glycine dehydrogenase): gcvP (MKK62_12245); dihydrolipoyl dehydrogenase: lpdA (MKK62_21480); glycine cleavage system T protein (aminomethyltransferase): gcvT (MKK62_10355); glycine cleavage system H protein: gcvH (MKK62_12220).
  4-Hydroxy-3-polyprenylbenzoate <=> 2-Polyprenylphenol. 2-Polyprenylphenol + CO2 <=> 4-Hydroxy-3-polyprenylbenzoate (R04985, EC 4.1.1.98). Catalysed by flavin prenyltransferase: MKK62_26055.
  2-Methoxy-6-all-trans-polyprenyl-1,4-benzoquinol <=> 5-Methoxy-2-methyl-3-(all-trans-polyprenyl)benzene-1,4-diol. S-Adenosyl-L-methionine + 2-Methoxy-6-all-trans-polyprenyl-1,4-benzoquinol <=> S-Adenosyl-L-homocysteine + 5-Methoxy-2-methyl-3-(all-trans-polyprenyl)benzene-1,4-diol (R09737, EC 2.1.1.201). Catalysed by demethylmenaquinone methyltransferase / 2-methoxy-6-polyprenyl-1,4-benzoquinol methylase: MKK62_20930.
  D-Fructose 6-phosphate <=> D-Mannose 6-phosphate. D-Mannose 6-phosphate <=> D-Fructose 6-phosphate (R00772, EC 5.3.1.8). Catalysed by mannose-6-phosphate isomerase: manA (MKK62_18590).
  D-Mannose 6-phosphate <=> D-Mannose 1-phosphate (R01818, EC 5.4.2.8). Catalysed by phosphomannomutase: MKK62_18600, MKK62_18940.
  D-Mannose 1-phosphate <=> GDP-mannose. GTP + D-Mannose 1-phosphate <=> Diphosphate + GDP-mannose (R00885, EC 2.7.7.13). Catalysed by mannose-1-phosphate guanylyltransferase: MKK62_18635.
  Anthraniloyl-CoA <=> 2-Methylquinolin-4-ol. Anthraniloyl-CoA + 2 Malonyl-CoA <=> 2-Methylquinolin-4-ol + 3 CO2 + 3 CoA (R12049, EC 2.3.1.-). Catalysed by acyl carrier protein: acpM (MKK62_10065), MKK62_26270.
  Indoleglycerol phosphate <=> Indole. Indoleglycerol phosphate <=> Indole + D-Glyceraldehyde 3-phosphate (R02340, EC 4.2.1.20). Catalysed by tryptophan synthase alpha chain: trpA; tryptophan synthase beta chain: trpB.
  L-Methionine <=> S-Adenosyl-L-methionine. Orthophosphate + Diphosphate + S-Adenosyl-L-methionine <=> ATP + L-Methionine + H2O (R00177, EC 2.5.1.6). Catalysed by S-adenosylmethionine synthetase: metK (MKK62_14180).
  L-4-Hydroxyphenylglycine + L-Arginine + L-Serine <=> Nocardicin G. 5 ATP + 3 L-4-Hydroxyphenylglycine + L-Arginine + L-Serine + H2O <=> 5 AMP + 5 Diphosphate + Nocardicin G + L-4-Hydroxyphenylglycyl-L-arginine (R10880). Catalysed by MbtH protein: MKK62_08950.
  Fe-coproporphyrin III <=> Heme. Fe-coproporphyrin III + 2 Hydrogen peroxide <=> Heme + 2 CO2 + 4 H2O (R11522, EC 1.3.98.5). Catalysed by hydrogen peroxide-dependent heme synthase: MKK62_15015.
  L-Arogenate <=> L-Phenylalanine. L-Arogenate <=> L-Phenylalanine + H2O + CO2 (R00691, EC 4.2.1.51). Catalysed by prephenate dehydratase: pheA.
  Lanosterol <=> 4,4-Dimethyl-5alpha-cholesta-8,14,24-trien-3beta-ol. Lanosterol + 6 Reduced ferredoxin + 6 H+ + 3 Oxygen <=> 4,4-Dimethyl-5alpha-cholesta-8,14,24-trien-3beta-ol + Formate + 6 Oxidized ferredoxin + 4 H2O (R12323, EC 1.14.15.36). Catalysed by sterol 14alpha-demethylase: MKK62_03015.
  Acyl-carrier protein + Malonyl-CoA <=> Malonyl-[acyl-carrier protein]. Malonyl-CoA + Acyl-carrier protein <=> CoA + Malonyl-[acyl-carrier protein] (R01626, EC 2.3.1.39). Catalysed by [acyl-carrier-protein] S-malonyltransferase: MKK62_10070, MKK62_20305.
  Links Long-chain acyl-[acyl-carrier protein] + Malonyl-[acyl-carrier protein] and Acyl-carrier protein + Long-chain 3-oxoacyl-[acyl-carrier protein]. Long-chain acyl-[acyl-carrier protein] + Malonyl-[acyl-carrier protein] <=> Long-chain 3-oxoacyl-[acyl-carrier protein] + CO2 + Acyl-carrier protein (R13258, EC 2.3.1.293). Catalysed by meromycolic acid 3-oxoacyl-[acyl-carrier protein] synthase I: kasA (MKK62_10060).
  Links Very-long-chain acyl-[acyl-carrier protein] + Malonyl-[acyl-carrier protein] and Acyl-carrier protein + Very-long-chain 3-oxoacyl-[acyl-carrier protein]. Very-long-chain acyl-[acyl-carrier protein] + Malonyl-[acyl-carrier protein] <=> Very-long-chain 3-oxoacyl-[acyl-carrier protein] + CO2 + Acyl-carrier protein (R13262, EC 2.3.1.293). Catalysed by meromycolic acid 3-oxoacyl-[acyl-carrier protein] synthase I: kasA.
  Ultra-long-chain mono-unsaturated acyl-[acyl-carrier protein] + Malonyl-[acyl-carrier protein] <=> Ultra-long-chain mono-unsaturated 3-oxo-fatty acyl-[acyl-carrier protein]. Ultra-long-chain mono-unsaturated acyl-[acyl-carrier protein] + Malonyl-[acyl-carrier protein] <=> Ultra-long-chain mono-unsaturated 3-oxo-fatty acyl-[acyl-carrier protein] + CO2 + Acyl-carrier protein (R13266, EC 2.3.1.293). Catalysed by meromycolic acid 3-oxoacyl-[acyl-carrier protein] synthase I: kasA.
  Ultra-long-chain mono-unsaturated 3-oxo-fatty acyl-[acyl-carrier protein] <=> Ultra-long-chain mono-unsaturated (3R)-3-hydroxyacyl-[acyl-carrier protein]. Ultra-long-chain mono-unsaturated (3R)-3-hydroxyacyl-[acyl-carrier protein] + NADP+ <=> Ultra-long-chain mono-unsaturated 3-oxo-fatty acyl-[acyl-carrier protein] + NADPH + H+ (R13267, EC 1.1.1.-). Catalysed by meromycolic acid 3-oxoacyl-[acyl-carrier protein] reductase: fabG1 (MKK62_13695).
  Ultra-long-chain mono-unsaturated (3R)-3-hydroxyacyl-[acyl-carrier protein] <=> Ultra-long-chain mono-unsaturated trans-2-enoyl-[acyl-carrier protein]. Ultra-long-chain mono-unsaturated (3R)-3-hydroxyacyl-[acyl-carrier protein] <=> Ultra-long-chain mono-unsaturated trans-2-enoyl-[acyl-carrier protein] + H2O (R13268, EC 4.2.1.-). Catalysed by meromycolic acid (3R)-3-hydroxyacyl-[acyl-carrier protein] dehydratase HadA: hadA (MKK62_20395); meromycolic acid (3R)-3-hydroxyacyl-[acyl-carrier protein] dehydratase HadB: hadB (MKK62_20390); meromycolic acid (3R)-3-hydroxyacyl-[acyl-carrier protein] dehydratase HadAB: MKK62_24395.
  Ultra-long-chain mono-unsaturated trans-2-enoyl-[acyl-carrier protein] <=> Ultra-long-chain mono-unsaturated acyl-[acyl-carrier protein]. Ultra-long-chain mono-unsaturated acyl-[acyl-carrier protein] + NAD+ <=> Ultra-long-chain mono-unsaturated trans-2-enoyl-[acyl-carrier protein] + NADH + H+ (R13269, EC 1.3.1.118). Catalysed by meromycolic acid enoyl-[acyl-carrier protein] reductase: inhA (MKK62_13690).
  Ultra-long-chain di-unsaturated acyl-[acyl-carrier protein] + Malonyl-[acyl-carrier protein] <=> Ultra-long-chain di-unsaturated 3-oxo-fatty acyl-[acyl-carrier protein]. Ultra-long-chain di-unsaturated acyl-[acyl-carrier protein] + Malonyl-[acyl-carrier protein] <=> Ultra-long-chain di-unsaturated 3-oxo-fatty acyl-[acyl-carrier protein] + CO2 + Acyl-carrier protein (R13270, EC 2.3.1.294). Catalysed by meromycolic acid 3-oxoacyl-[acyl-carrier protein] synthase II: kasB (MKK62_10055), MKK62_21435.
  Ultra-long-chain di-unsaturated 3-oxo-fatty acyl-[acyl-carrier protein] <=> Ultra-long-chain di-unsaturated (3R)-3-hydroxyacyl-[acyl-carrier protein]. Ultra-long-chain di-unsaturated (3R)-3-hydroxyacyl-[acyl-carrier protein] + NADP+ <=> Ultra-long-chain di-unsaturated 3-oxo-fatty acyl-[acyl-carrier protein] + NADPH + H+ (R13271, EC 1.1.1.-). Catalysed by meromycolic acid 3-oxoacyl-[acyl-carrier protein] reductase: fabG1.
  Ultra-long-chain di-unsaturated (3R)-3-hydroxyacyl-[acyl-carrier protein] <=> Ultra-long-chain di-unsaturated trans-2-enoyl-[acyl-carrier protein]. Ultra-long-chain di-unsaturated (3R)-3-hydroxyacyl-[acyl-carrier protein] <=> Ultra-long-chain di-unsaturated trans-2-enoyl-[acyl-carrier protein] + H2O (R13272, EC 4.2.1.-). Catalysed by meromycolic acid (3R)-3-hydroxyacyl-[acyl-carrier protein] dehydratase HadB: hadB; meromycolic acid (3R)-3-hydroxyacyl-[acyl-carrier protein] dehydratase HadC: hadC (MKK62_20385); meromycolic acid (3R)-3-hydroxyacyl-[acyl-carrier protein] dehydratase HadD: MKK62_21250.
  Ultra-long-chain di-unsaturated trans-2-enoyl-[acyl-carrier protein] <=> Ultra-long-chain di-unsaturated acyl-[acyl-carrier protein]. Ultra-long-chain di-unsaturated acyl-[acyl-carrier protein] + NAD+ <=> Ultra-long-chain di-unsaturated trans-2-enoyl-[acyl-carrier protein] + NADH + H+ (R13273, EC 1.3.1.118). Catalysed by meromycolic acid enoyl-[acyl-carrier protein] reductase: inhA.
  Acetyl-CoA <=> Malonyl-CoA. ATP + Acetyl-CoA + HCO3- <=> ADP + Orthophosphate + Malonyl-CoA (R00742, EC 6.4.1.2). Catalysed by acetyl-CoA carboxylase biotin carboxyl carrier protein: MKK62_18380; acetyl-CoA/propionyl-CoA/long-chain acyl-CoA carboxylase, biotin carboxylase, biotin carboxyl carrier protein: MKK62_18805; acetyl-CoA/propionyl-CoA carboxylase carboxyl transferase subunit: MKK62_10050.
  Acetaldehyde <=> Acetate. Acetaldehyde + NAD+ + H2O <=> Acetate + NADH + H+ (R00710, EC 1.2.1.3). Catalysed by aldehyde dehydrogenase (NAD+): MKK62_03035, MKK62_03920, MKK62_07530, MKK62_07965, MKK62_09395, MKK62_09580, MKK62_23075, MKK62_23535, MKK62_23890, MKK62_25490.
  Acetate <=> Acetyl-CoA. ATP + Acetate + CoA <=> AMP + Diphosphate + Acetyl-CoA (R00235, EC 6.2.1.1). Catalysed by acetyl-CoA synthetase: acs (MKK62_01880).
  Propanoyl-CoA + Acetyl-CoA <=> 2-Methylacetoacetyl-CoA. Propanoyl-CoA + Acetyl-CoA <=> CoA + 2-Methylacetoacetyl-CoA (R00927, EC 2.3.1.16). Catalysed by acetyl-CoA acyltransferase: MKK62_02470, MKK62_02555, MKK62_03780, MKK62_05950, MKK62_07685, MKK62_15710, MKK62_22600.
  Acetaldehyde <=> Acetate. Acetaldehyde + NADP+ + H2O <=> Acetate + NADPH + H+ (R00711, EC 1.2.1.-). Catalysed by aldehyde dehydrogenase: MKK62_21500.
  Malonyl-CoA <=> Dodecanoyl-[acyl-carrier protein]. Malonyl-CoA + Acetyl-CoA <=> Dodecanoyl-[acyl-carrier protein] (R11671). Catalysed by 3-oxoacyl-[acyl-carrier protein] reductase: MKK62_01590, MKK62_02880, MKK62_03695, MKK62_03765, fabG (MKK62_07570), MKK62_09455, MKK62_22970, MKK62_25025, MKK62_25800, MKK62_25815, MKK62_25835; [acyl-carrier-protein] S-malonyltransferase: MKK62_10070, MKK62_20305.
  Pyruvate <=> Phosphoenolpyruvate. ATP + Pyruvate <=> ADP + Phosphoenolpyruvate (R00200, EC 2.7.1.40). Catalysed by pyruvate kinase: pyk (MKK62_11320).
  Pyruvate <=> Acetyl-CoA. Pyruvate + CoA + NAD+ <=> Acetyl-CoA + CO2 + NADH + H+ (R00209, EC 1.2.1.104). Catalysed by pyruvate dehydrogenase E1 component: aceE (MKK62_10080), MKK62_25020; dihydrolipoyl dehydrogenase: lpdA; pyruvate dehydrogenase E2 component (dihydrolipoyllysine-residue acetyltransferase): sucB (MKK62_10325).
  Pyruvate <=> Acetyl-CoA. 2 Reduced ferredoxin + Acetyl-CoA + CO2 + 2 H+ <=> 2 Oxidized ferredoxin + Pyruvate + CoA (R01196, EC 1.2.7.11). Catalysed by 2-oxoglutarate/2-oxoacid ferredoxin oxidoreductase subunit alpha: MKK62_08315; 2-oxoglutarate/2-oxoacid ferredoxin oxidoreductase subunit beta: MKK62_08320.
  Oxaloacetate <=> Phosphoenolpyruvate. GTP + Oxaloacetate <=> GDP + Phosphoenolpyruvate + CO2 (R00431, EC 4.1.1.32). Catalysed by phosphoenolpyruvate carboxykinase (GTP): MKK62_23195.
  Oxaloacetate <=> Phosphoenolpyruvate. ITP + Oxaloacetate <=> IDP + Phosphoenolpyruvate + CO2 (R00726, EC 4.1.1.32). Catalysed by phosphoenolpyruvate carboxykinase (GTP): MKK62_23195.
  4-Coumarate <=> 4-Hydroxystyrene. 4-Coumarate <=> 4-Hydroxystyrene + CO2 (R02952, EC 4.1.1.102). Catalysed by flavin prenyltransferase: MKK62_26055.
  Sinapyl alcohol <=> Syringyl lignin (R03919, EC 1.11.1.21). Catalysed by catalase-peroxidase: katG (MKK62_12810).
  Dopamine <=> 3,4-Dihydroxyphenylacetaldehyde. Dopamine + H2O + Oxygen <=> 3,4-Dihydroxyphenylacetaldehyde + Ammonia + Hydrogen peroxide (R04300, EC 1.4.3.4). Catalysed by monoamine oxidase: MKK62_17765.
  L-Tyrosine <=> 3-(4-Hydroxyphenyl)pyruvate. L-Tyrosine + 2-Oxoglutarate <=> 3-(4-Hydroxyphenyl)pyruvate + L-Glutamate (R00734, EC 2.6.1.9). Catalysed by histidinol-phosphate aminotransferase: MKK62_00640, cobC, MKK62_11240, MKK62_19805.
  Coniferyl alcohol <=> Guaiacyl lignin (R02596, EC 1.11.1.21). Catalysed by catalase-peroxidase: katG.
  4-Coumaryl alcohol <=> p-Hydroxyphenyl lignin (R04007, EC 1.11.1.21). Catalysed by catalase-peroxidase: katG.
  Isopentenyl diphosphate + Geranyl diphosphate <=> 2-cis,6-trans-Farnesyl diphosphate. Geranyl diphosphate + Isopentenyl diphosphate <=> 2-cis,6-trans-Farnesyl diphosphate + Diphosphate (R08528, EC 2.5.1.68). Catalysed by short-chain Z-isoprenyl diphosphate synthase: MKK62_05640.
  2-cis,6-trans-Farnesyl diphosphate <=> trans,octacis-Decaprenyl diphosphate. 2-cis,6-trans-Farnesyl diphosphate + 7 Isopentenyl diphosphate <=> trans,octacis-Decaprenyl diphosphate + 7 Diphosphate (R09244, EC 2.5.1.86). Catalysed by trans,polycis-decaprenyl diphosphate synthase: MKK62_09020.
  Dimethylallyl diphosphate <=> tRNA containing 6-isopentenyladenosine. Dimethylallyl diphosphate + tRNA adenine <=> Diphosphate + tRNA containing 6-isopentenyladenosine (R01122, EC 2.5.1.75). Catalysed by tRNA dimethylallyltransferase: miaA (MKK62_15315).
  Dimethylallyl diphosphate <=> 1-Hydroxy-2-methyl-2-butenyl 4-diphosphate. Dimethylallyl diphosphate + 2 Oxidized ferredoxin + H2O <=> 1-Hydroxy-2-methyl-2-butenyl 4-diphosphate + 2 Reduced ferredoxin + 2 H+ (R08210, EC 1.17.7.4). Catalysed by 4-hydroxy-3-methylbut-2-en-1-yl diphosphate reductase: MKK62_05755.
  2,3-Dihydroxybenzoate <=> Enterochelin. 6 ATP + 3 2,3-Dihydroxybenzoate + 3 L-Serine <=> Enterochelin + 6 AMP + 6 Diphosphate (R07644, EC 6.3.2.14). Catalysed by enterobactin synthetase component D / holo-[acyl-carrier protein] synthase: MKK62_15740.
  Isochorismate <=> Salicylate. Isochorismate <=> Salicylate + Pyruvate (R06602, EC 4.2.99.21). Catalysed by salicylate synthetase: MKK62_08830.
  (S)-2-Acetolactate <=> (R)-Acetoin. (S)-2-Acetolactate <=> (R)-Acetoin + CO2 (R02948, EC 4.1.1.5). Catalysed by acetolactate decarboxylase: budA (MKK62_13225).
  Diacetyl <=> (S)-Acetoin. Diacetyl + NADH + H+ <=> (S)-Acetoin + NAD+ (R09078, EC 1.1.1.304). Catalysed by meso-butanediol dehydrogenase / (S,S)-butanediol dehydrogenase / diacetyl reductase: MKK62_03565.
  L-Valine <=> 3-Methyl-2-oxobutanoic acid. L-Valine + Pyruvate <=> 3-Methyl-2-oxobutanoic acid + L-Alanine (R01215, EC 2.6.1.66). Catalysed by alanine-synthesizing transaminase: MKK62_22475.
  2-Oxoglutarate <=> Succinyl-CoA. 2 Reduced ferredoxin + Succinyl-CoA + CO2 + 2 H+ <=> 2 Oxidized ferredoxin + 2-Oxoglutarate + CoA (R01197, EC 1.2.7.11, 1.2.7.3). Catalysed by 2-oxoglutarate/2-oxoacid ferredoxin oxidoreductase subunit alpha: MKK62_08315; 2-oxoglutarate/2-oxoacid ferredoxin oxidoreductase subunit beta: MKK62_08320.
  2-Oxoglutarate <=> Succinyl-CoA. 2-Oxoglutarate + CoA + NAD+ <=> Succinyl-CoA + CO2 + NADH + H+ (R08549, EC 1.2.1.105). Catalysed by dihydrolipoyl dehydrogenase: lpdA; multifunctional 2-oxoglutarate metabolism enzyme: MKK62_06720.
  L-Glutamate <=> 2-Oxoglutarate. 2 L-Glutamate + NADP+ <=> L-Glutamine + 2-Oxoglutarate + NADPH + H+ (R00114, EC 1.4.1.13). Catalysed by glutamate synthase (NADPH) large chain: gltB (MKK62_00195); glutamate synthase (NADPH) small chain: MKK62_00200.
  L-Glutamate <=> L-Glutamyl 5-phosphate. ATP + L-Glutamate <=> ADP + L-Glutamyl 5-phosphate (R00239, EC 2.7.2.11). Catalysed by glutamate 5-kinase: proB (MKK62_08395).
  L-Glutamate <=> N-Acetyl-L-glutamate. Acetyl-CoA + L-Glutamate <=> CoA + N-Acetyl-L-glutamate (R00259, EC 2.3.1.1). Catalysed by amino-acid N-acetyltransferase: MKK62_15415; glutamate N-acetyltransferase / amino-acid N-acetyltransferase: argJ (MKK62_11610); N-acetylglutamate synthase: MKK62_21745.
  N-Acetyl-L-glutamate <=> N-Acetyl-L-glutamate 5-phosphate. ATP + N-Acetyl-L-glutamate <=> ADP + N-Acetyl-L-glutamate 5-phosphate (R02649, EC 2.7.2.8). Catalysed by acetylglutamate kinase: argB (MKK62_11615).
  Uroporphyrinogen I <=> Coproporphyrinogen I. Uroporphyrinogen I <=> Coproporphyrinogen I + 4 CO2 (R04972, EC 4.1.1.37). Catalysed by uroporphyrinogen decarboxylase: hemE.
  Coproporphyrinogen III <=> Coproporphyrin III. Coproporphyrinogen III + 3 Oxygen <=> Coproporphyrin III + 3 Hydrogen peroxide (R04178, EC 1.3.3.15). Catalysed by protoporphyrinogen/coproporphyrinogen III oxidase: MKK62_15020.
  Protoporphyrin <=> Magnesium protoporphyrin. ATP + Protoporphyrin + Magnesium cation + H2O <=> ADP + Orthophosphate + Magnesium protoporphyrin + 2 H+ (R03877, EC 6.6.1.1). Catalysed by magnesium chelatase subunit D: MKK62_08740; magnesium chelatase subunit I: MKK62_04670.
  Heme <=> Heme O. Heme + H2O + trans,trans-Farnesyl diphosphate <=> Heme O + Diphosphate (R07411, EC 2.5.1.141). Catalysed by heme o synthase: MKK62_13920.
  Heme O <=> Heme A. Heme O + H2O + 2 Acceptor <=> Heme A + 2 Reduced acceptor (R07412, EC 1.17.99.9). Catalysed by heme a synthase: MKK62_13865.
  Heme <=> Biliverdin. Heme + 6 Reduced ferredoxin + 3 Oxygen + 6 H+ <=> Biliverdin + Fe2+ + CO + 6 Oxidized ferredoxin + 3 H2O (R11579, EC 1.14.15.20). Catalysed by heme oxygenase (biliverdin-producing, ferredoxin): MKK62_17365.
  Heme <=> Biliverdin-IX-delta. Heme + 3 Reduced acceptor + 3 Oxygen <=> Biliverdin-IX-delta + CO + Fe2+ + 3 Acceptor + 3 H2O (R11816, EC 1.14.99.58). Catalysed by heme oxygenase (biliverdin-IX-beta and delta-forming): MKK62_24360.
  3-Phospho-D-glycerate <=> 3-Phospho-D-glyceroyl phosphate. ATP + 3-Phospho-D-glycerate <=> ADP + 3-Phospho-D-glyceroyl phosphate (R01512, EC 2.7.2.3). Catalysed by phosphoglycerate kinase: MKK62_13985.
  3-Phospho-D-glycerate <=> 3-Phosphonooxypyruvate. 3-Phospho-D-glycerate + NAD+ <=> 3-Phosphonooxypyruvate + NADH + H+ (R01513, EC 1.1.1.95). Catalysed by D-3-phosphoglycerate dehydrogenase / 2-oxoglutarate reductase: MKK62_09765, serA (MKK62_16485), MKK62_19885.
  L-Serine <=> Pyruvate. L-Serine <=> Pyruvate + Ammonia (R00220, EC 4.3.1.19). Catalysed by threonine dehydratase: ilvA (MKK62_13310).
  L-Serine <=> O-Phospho-L-serine. O-Phospho-L-serine + H2O <=> L-Serine + Orthophosphate (R00582, EC 3.1.3.3). Catalysed by phosphoserine phosphatase: serB (MKK62_16925), MKK62_18030.
  O-Phospho-L-serine <=> 3-Phosphonooxypyruvate. O-Phospho-L-serine + 2-Oxoglutarate <=> 3-Phosphonooxypyruvate + L-Glutamate (R04173, EC 2.6.1.52). Catalysed by phosphoserine aminotransferase: serC (MKK62_04230).
  L-Serine <=> L-Cysteine. L-Serine + Hydrogen sulfide <=> L-Cysteine + H2O (R00891, EC 4.2.1.22). Catalysed by cystathionine beta-synthase: MKK62_05580.
  L-Serine <=> L-Cystathionine. L-Serine + L-Homocysteine <=> L-Cystathionine + H2O (R01290, EC 4.2.1.22). Catalysed by cystathionine beta-synthase: MKK62_05580.
  L-Homocysteine <=> L-Methionine. 5-Methyltetrahydrofolate + L-Homocysteine <=> Tetrahydrofolate + L-Methionine (R00946, EC 2.1.1.13). Catalysed by 5-methyltetrahydrofolate--homocysteine methyltransferase: metH (MKK62_11030).
  2-(2'-Methylthio)ethylmalic acid <=> 3-(2'-Methylthio)ethylmalic acid (R08620, EC 4.2.1.170). Catalysed by 3-isopropylmalate/(R)-2-methylmalate dehydratase large subunit: MKK62_08485, leuC.
  2-Oxo-5-methylthiopentanoic acid <=> Homomethionine. 2-Oxo-5-methylthiopentanoic acid + L-Amino acid <=> Homomethionine + 2-Oxo acid (R08622, EC 2.6.1.-). Catalysed by branched-chain amino acid aminotransferase: MKK62_10360.
  L-Homocysteine <=> L-Methionine. 5-Methyltetrahydropteroyltri-L-glutamate + L-Homocysteine <=> Tetrahydropteroyltri-L-glutamate + L-Methionine (R04405, EC 2.1.1.14). Catalysed by 5-methyltetrahydropteroyltriglutamate--homocysteine methyltransferase: metE (MKK62_05940).
  D-Glycerate <=> 2-Phospho-D-glycerate. D-Glycerate + ATP <=> 2-Phospho-D-glycerate + ADP (R08572, EC 2.7.1.165). Catalysed by glycerate 2-kinase: MKK62_10385.
  2-Phospho-D-glycerate <=> Phosphoenolpyruvate. 2-Phospho-D-glycerate <=> Phosphoenolpyruvate + H2O (R00658, EC 4.2.1.11). Catalysed by enolase 1/2/3: eno (MKK62_05340).
  2-Phospho-D-glycerate <=> 3-Phospho-D-glycerate (R01518, EC 5.4.2.11). Catalysed by 2,3-bisphosphoglycerate-dependent phosphoglycerate mutase: MKK62_21325.
  Ammonia <=> L-Glutamine. L-Glutamine + H2O <=> L-Glutamate + Ammonia (R00256, EC 3.5.1.2, 6.3.5.5). Catalysed by carbamoyl-phosphate synthase large subunit: carB; carbamoyl-phosphate synthase small subunit: carA; phosphoribosylformylglycinamidine synthase subunit PurQ / glutaminase: purQ (MKK62_03175).
  L-Proline <=> (S)-1-Pyrroline-5-carboxylate. L-Proline + NAD+ <=> (S)-1-Pyrroline-5-carboxylate + NADH + H+ (R01248, EC 1.5.1.2). Catalysed by pyrroline-5-carboxylate reductase: proC (MKK62_21280).
  L-Proline <=> (S)-1-Pyrroline-5-carboxylate. L-Proline + NADP+ <=> (S)-1-Pyrroline-5-carboxylate + NADPH + H+ (R01251, EC 1.5.1.2). Catalysed by pyrroline-5-carboxylate reductase: proC.
  L-Proline <=> (S)-1-Pyrroline-5-carboxylate. L-Proline + Quinone <=> (S)-1-Pyrroline-5-carboxylate + Hydroquinone (R01253, EC 1.5.5.2). Catalysed by proline dehydrogenase: MKK62_06190.
  ATP + Glycerol <=> ADP + sn-Glycerol 3-phosphate (R00847, EC 2.7.1.30). Catalysed by glycerol kinase: glpK (MKK62_01170).
  Links sn-Glycerol 3-phosphate and Glycerol. sn-Glycerol 3-phosphate + H2O <=> Glycerol + Orthophosphate (R00841, EC 3.1.3.21). Catalysed by glycerol-1-phosphatase: MKK62_11715.
  Links 1-Acylglycerol and Glycerol. 1-Acylglycerol + H2O <=> Glycerol + Fatty acid (R01351, EC 3.1.1.23). Catalysed by acylglycerol lipase: MKK62_23310.
  Links D-Glyceraldehyde and D-Glycerate. D-Glyceraldehyde + NAD+ + H2O <=> D-Glycerate + NADH + H+ (R01752, EC 1.2.1.3). Catalysed by aldehyde dehydrogenase (NAD+): MKK62_03035, MKK62_03920, MKK62_07530, MKK62_07965, MKK62_09395, MKK62_09580, MKK62_23075, MKK62_23535, MKK62_23890, MKK62_25490.
  Links Triacylglycerol and 1,2-Diacyl-sn-glycerol. Triacylglycerol + H2O <=> 1,2-Diacyl-sn-glycerol + Fatty acid (R02250, EC 3.1.1.3). Catalysed by triacylglycerol lipase: MKK62_13520.
  CDP-diacylglycerol <=> Phosphatidylserine. CDP-diacylglycerol + L-Serine <=> CMP + Phosphatidylserine (R01800, EC 2.7.8.8). Catalysed by CDP-diacylglycerol---serine O-phosphatidyltransferase: MKK62_21655.
  Phosphatidylserine <=> Phosphatidylethanolamine. Phosphatidylserine <=> Phosphatidylethanolamine + CO2 (R02055, EC 4.1.1.65). Catalysed by phosphatidylserine decarboxylase: MKK62_21650.
  Phosphatidate <=> CDP-diacylglycerol. CTP + Phosphatidate <=> Diphosphate + CDP-diacylglycerol (R01799, EC 2.7.7.41). Catalysed by phosphatidate cytidylyltransferase: MKK62_15980.
  Phosphatidate <=> 1-Acyl-sn-glycerol 3-phosphate. Phosphatidate + CoA <=> 1-Acyl-sn-glycerol 3-phosphate + Acyl-CoA (R02241, EC 2.3.1.51). Catalysed by 1-acyl-sn-glycerol-3-phosphate acyltransferase: MKK62_10505.
  Phosphatidylcholine <=> 1,2-Diacyl-sn-glycerol. Phosphatidylcholine + H2O <=> 1,2-Diacyl-sn-glycerol + Choline phosphate (R01312, EC 3.1.4.3). Catalysed by phospholipase C: MKK62_23700.
  1,2-Diacyl-sn-glycerol <=> Phosphatidate. ATP + 1,2-Diacyl-sn-glycerol <=> ADP + Phosphatidate (R02240, EC 2.7.1.107). Catalysed by diacylglycerol kinase (ATP): MKK62_10020.
  Links Triacylglycerol and 1,2-Diacyl-sn-glycerol. Triacylglycerol + CoA <=> 1,2-Diacyl-sn-glycerol + Acyl-CoA (R02251, EC 2.3.1.20). Catalysed by wax synthase / diacylglycerol O-acyltransferase: MKK62_00880, MKK62_03180, MKK62_04075, MKK62_06275, MKK62_08135, MKK62_10230, MKK62_18500, MKK62_19215, MKK62_23130; diacylglycerol O-acyltransferase / trehalose O-mycolyltransferase / mycolyltransferase Ag85: MKK62_00445, MKK62_12570, MKK62_23830.
  Phosphatidylethanolamine <=> 1,2-Diacyl-sn-glycerol. Phosphatidylethanolamine + H2O <=> 1,2-Diacyl-sn-glycerol + Ethanolamine phosphate (R02052, EC 3.1.4.3). Catalysed by phospholipase C: MKK62_23700.
  ADP <=> ATP. ATP + NDP <=> ADP + Nucleoside triphosphate (R00331, EC 2.7.4.6). Catalysed by nucleoside-diphosphate kinase: ndk (MKK62_08370).
  L-Ornithine <=> L-Glutamate 5-semialdehyde. L-Ornithine + 2-Oxoglutarate <=> L-Glutamate 5-semialdehyde + L-Glutamate (R00667, EC 2.6.1.13). Catalysed by ornithine--oxo-acid transaminase: rocD (MKK62_20180).
  L-Glutamate 5-semialdehyde <=> L-Glutamyl 5-phosphate. L-Glutamate 5-semialdehyde + Orthophosphate + NADP+ <=> L-Glutamyl 5-phosphate + NADPH + H+ (R03313, EC 1.2.1.41). Catalysed by glutamate-5-semialdehyde dehydrogenase: MKK62_08515.
